Butanoate metabolism in Peptoniphilus senegalensis JC140
Subsystem of 1033744.3 (emmamglass/ProbioticsAndWomensHealth), a genome-scale metabolic model of Peptoniphilus senegalensis JC140. It holds 7 reactions and 8 genes.
The model file names no subsystems; reactions are grouped by the subsystem or pathway that their identifiers have in BiGG, VMH, KEGG or MetaCyc, so a group may be only a fragment of its pathway.
Identifiers like pcre:NCTC12858_01801 are KEGG genes, often of other species, which seem to stand in for this genome's matching genes.

1. Vinylacetyl-CoA delta3-delta2-isomerase (rxn02171_c), EC 5.3.3.3
   3-Butenoyl-CoA ⇌ Crotonyl-CoA  (cytosol)
   Genes: pcre:NCTC12858_01801

2. RXN-8889 (rxn25216_c), EC 2.8.3.-
   4-Hydroxybutanoate + Acetyl-CoA ⇌ 4-Hydroxybutyryl-CoA + Acetate  (cytosol)
   Genes: arf:AR1Y2_2846 or cdrk:B9W14_01595 or ped:ING2D1G_0382

3. (E)-Glutaconate CoA-transferase (rxn15439_c), EC 2.8.3.12
   (S)-2-Hydroxyglutarate + Acetyl-CoA ⇌ 2-Hydroxyglutaryl-CoA + Acetate  (cytosol)
   Genes: phar:NCTC13077_00174 or phar:NCTC13077_00175

4. rxn02768 (rxn02768_c), EC 4.2.1.-, 4.2.1.167
   H2O + Glutaconyl-1-CoA ⇌ 2-Hydroxyglutaryl-CoA  (cytosol)

5. rxn02527 (rxn02527_c), EC 1.1.1.-
   Butanal + NADH + H+ ⇌ n-Butanol + NAD  (cytosol)
   Genes: phar:NCTC13077_00213

6. ENZRXN-201-RXN (rxn19673_c), EC 1.1.1.-
   NADPH + H+ + Butanal ⇌ NADP + n-Butanol  (cytosol)
   Genes: phar:NCTC13077_00213

7. Butanoyl-Coa:Phosphate Butanoyltransferase (rxn00871_c), EC 2.3.1.19
   Phosphate + Butyryl-CoA ⇌ Butanoylphosphate + CoA  (cytosol)
   Genes: ddf:DEFDS_1240

Genes: pcre:NCTC12858_01801, arf:AR1Y2_2846, cdrk:B9W14_01595, ped:ING2D1G_0382, phar:NCTC13077_00213, ddf:DEFDS_1240, phar:NCTC13077_00174, phar:NCTC13077_00175